One subsystem of AGORA2 Streptococcus agalactiae SS1219, a genome-scale metabolic model of Streptococcus agalactiae SS1219, version 2.01: 458 reactions and 129 genes (part 2 of 3).

- meso-2,6-Diaminoheptanedioate [extracellular space] + ATP [cytosol] + H2O [cytosol] -> meso-2,6-Diaminoheptanedioate [cytosol] + ADP [cytosol] + H+ [cytosol] + phosphate [cytosol]. M-diaminopimelic acid ABC transport, no gene assigned. MetaNetX MNXR1433.
- Diclofenac Acyl Glucuronide [extracellular space] -> Diclofenac Acyl Glucuronide [cytosol]. transport of D-Glucuronate Diclofenac Acyl Glucuronide, encoded by 1265684.3.523_58.peg.
- Diclofenac [cytosol] -> Diclofenac [extracellular space]. beta-glucuronidase reaction product export Diclofenac, no gene assigned.
- Di-N-Desethylamiodarone Glucuronide Conjugate (DDEA_Glc) [extracellular space] -> Di-N-Desethylamiodarone Glucuronide Conjugate (DDEA_Glc) [cytosol]. transport of D-Glucuronate Di-N-Desethylamiodarone Glucuronide Conjugate (DDEA_Glc), encoded by 1265684.3.523_58.peg.
- Di-N-Desethylamiodarone (DDEA) [cytosol] -> Di-N-Desethylamiodarone (DDEA) [extracellular space]. beta-glucuronidase reaction product export Di-N-Desethylamiodarone (DDEA), no gene assigned.
- Desmethylastemozole Glucuronide [extracellular space] -> Desmethylastemozole Glucuronide [cytosol]. transport of D-Glucuronate Desmethylastemozole Glucuronide, encoded by 1265684.3.523_58.peg.
- Desmethylastemizole [cytosol] -> Desmethylastemizole [extracellular space]. beta-glucuronidase reaction product export Desmethylastemizole, no gene assigned.
- Digoxin 16-Glucuronide [extracellular space] -> Digoxin 16-Glucuronide [cytosol]. transport of D-Glucuronate Digoxin 16-Glucuronide, encoded by 1265684.3.523_58.peg.
- Digoxin [cytosol] -> Digoxin [extracellular space]. beta-glucuronidase reaction product export Digoxin, no gene assigned.
- Deleobuvir Glucuronide [extracellular space] -> Deleobuvir Glucuronide [cytosol]. transport of D-Glucuronate Deleobuvir Glucuronide, encoded by 1265684.3.523_58.peg.
- Deleobuvir [cytosol] -> Deleobuvir [extracellular space]. beta-glucuronidase reaction product export Deleobuvir, no gene assigned.
- 5-O-Desmethyl Donepezil [cytosol] -> 5-O-Desmethyl Donepezil [extracellular space]. beta-glucuronidase reaction product export 5-O-Desmethyl Donepezil, no gene assigned.
- 6-O-Desmethyldonepezil [cytosol] -> 6-O-Desmethyldonepezil [extracellular space]. beta-glucuronidase reaction product export 6-O-Desmethyldonepezil, no gene assigned.
- Donepezil Metabolite M11 [extracellular space] -> Donepezil Metabolite M11 [cytosol]. transport of D-Glucuronate Donepezil Metabolite M11, encoded by 1265684.3.523_58.peg.
- Donepezil Metabolite M12 [extracellular space] -> Donepezil Metabolite M12 [cytosol]. transport of D-Glucuronate Donepezil Metabolite M12, encoded by 1265684.3.523_58.peg.
- Donepezil Metabolite M13 [extracellular space] -> Donepezil Metabolite M13 [cytosol]. transport of D-Glucuronate Donepezil Metabolite M13, encoded by 1265684.3.523_58.peg.
- Donepezil Metabolite M14 [extracellular space] -> Donepezil Metabolite M14 [cytosol]. transport of D-Glucuronate Donepezil Metabolite M14, encoded by 1265684.3.523_58.peg.
- Donepezil Metabolite M9 [cytosol] -> Donepezil Metabolite M9 [extracellular space]. beta-glucuronidase reaction product export Donepezil Metabolite M9, no gene assigned.
- Etravarine Dihydroxylated Glucuronide [extracellular space] -> Etravarine Dihydroxylated Glucuronide [cytosol]. transport of D-Glucuronate Etravarine Dihydroxylated Glucuronide, encoded by 1265684.3.523_58.peg.
- Etravarine Dihydroxylated (M4, M5, M6) [cytosol] -> Etravarine Dihydroxylated (M4, M5, M6) [extracellular space]. beta-glucuronidase reaction product export Etravarine Dihydroxylated (M4  M5  M6), no gene assigned.
- Dihydroxyvoriconazole Glucuronide [extracellular space] -> Dihydroxyvoriconazole Glucuronide [cytosol]. transport of D-Glucuronate Dihydroxyvoriconazole Glucuronide, encoded by 1265684.3.523_58.peg.
- Dihydroxyvoriconazole [cytosol] -> Dihydroxyvoriconazole [extracellular space]. beta-glucuronidase reaction product export Dihydroxyvoriconazole, no gene assigned.
- ATP [cytosol] + 2-deoxy-D-ribose [extracellular space] + H2O [cytosol] -> ADP [cytosol] + 2-deoxy-D-ribose [cytosol] + H+ [cytosol] + phosphate [cytosol]. Deoxyribose transport via ABC system, encoded by GBS1219_RS04900 and unknown gene and GBS1219_RS04895 and GBS1219_RS04905. MetaNetX MNXR53371.
- Dextrorphan O-Glucuronide [extracellular space] -> Dextrorphan O-Glucuronide [cytosol]. transport of D-Glucuronate Dextrorphan O-Glucuronide, encoded by 1265684.3.523_58.peg.
- Dextrorphan [cytosol] -> Dextrorphan [extracellular space]. beta-glucuronidase reaction product export Dextrorphan, no gene assigned.
- H+ [extracellular space] + D-lactate [extracellular space] <-> H+ [cytosol] + D-lactate [cytosol]. D-Lactate Transport via Proton Symport, no gene assigned. MetaNetX MNXR97838.
- Efavirenz Glucuronide [extracellular space] -> Efavirenz Glucuronide [cytosol]. transport of D-Glucuronate Efavirenz Glucuronide, encoded by 1265684.3.523_58.peg.
- Efavirenz [cytosol] -> Efavirenz [extracellular space]. beta-glucuronidase reaction product export Efavirenz, no gene assigned.
- Eltrombopag Glucuronide (M2) [extracellular space] -> Eltrombopag Glucuronide (M2) [cytosol]. transport of D-Glucuronate Eltrombopag Glucuronide (M2), encoded by 1265684.3.523_58.peg.
- Eltrombopag M3 (Glucuronide Conjugate) [extracellular space] -> Eltrombopag M3 (Glucuronide Conjugate) [cytosol]. transport of D-Glucuronate Eltrombopag M3 (Glucuronide Conjugate), encoded by 1265684.3.523_58.peg.
- Eltrombopag M4 (Glucuronide Conjugate) [extracellular space] -> Eltrombopag M4 (Glucuronide Conjugate) [cytosol]. transport of D-Glucuronate Eltrombopag M4 (Glucuronide Conjugate), encoded by 1265684.3.523_58.peg.
- Eltrombopag [cytosol] -> Eltrombopag [extracellular space]. beta-glucuronidase reaction product export Eltrombopag, no gene assigned.
- Estradiol c [cytosol] -> Estradiol c [extracellular space]. beta-glucuronidase reaction product export estradiol, no gene assigned.
- 17beta-estradiol 3-glucosiduronic acid [extracellular space] -> 17beta-estradiol 3-glucosiduronic acid [cytosol]. Transport of estradiol-17-glucuronide, encoded by 1265684.3.523_58.peg.
- Estriol c [cytosol] -> Estriol c [extracellular space]. beta-glucuronidase reaction product export estriol, no gene assigned.
- Estrone cytosol [cytosol] -> Estrone cytosol [extracellular space]. beta-glucuronidase reaction product export estrone, no gene assigned.
- estrone 3-glucosiduronic acid [extracellular space] -> estrone 3-glucosiduronic acid [cytosol]. Transport of Estrone-3-glucuronide, encoded by 1265684.3.523_58.peg.
- Ethanol [extracellular space] + H+ [extracellular space] <-> Ethanol [cytosol] + H+ [cytosol]. ethanol reversible transport via proton symport, no gene assigned.
- Ezetimibe Glucuronide [extracellular space] -> Ezetimibe Glucuronide [cytosol]. transport of D-Glucuronate Ezetimibe Glucuronide, encoded by 1265684.3.523_58.peg.
- Ezetimibe [cytosol] -> Ezetimibe [extracellular space]. beta-glucuronidase reaction product export Ezetimibe, no gene assigned.
- ATP [cytosol] + Fe2+ [extracellular space] + H2O [cytosol] -> ADP [cytosol] + Fe2+ [cytosol] + H+ [cytosol] + phosphate [cytosol]. iron (II) transport via ABC system, no gene assigned. MetaNetX MNXR2211.
- ATP [cytosol] + Fe3+ [extracellular space] + H2O [cytosol] -> ADP [cytosol] + Fe3+ [cytosol] + H+ [cytosol] + phosphate [cytosol]. iron (III) transport via ABC system (EC 3.6.3.30), no gene assigned. MetaNetX MNXR2227.
- ATP [cytosol] + Ferrichrome [extracellular space] + H2O [cytosol] -> ADP [cytosol] + Ferrichrome [cytosol] + H+ [cytosol] + phosphate [cytosol]. Ferrichrome transport via ABC module, encoded by (GBS1219_RS08685 and unknown genes and (GBS1219_RS08675 or GBS1219_RS07435) and unknown gene). MetaNetX MNXR2233.
- ATP [cytosol] + 2 Citrate [extracellular space] + Fe3+ [extracellular space] + H2O [cytosol] -> ADP [cytosol] + 2 Citrate [cytosol] + Fe3+ [cytosol] + H+ [cytosol] + phosphate [cytosol]. iron (III) dicitrate transport via ABC system, encoded by GBS1219_RS08670. MetaNetX MNXR2236.
- ATP [cytosol] + Folate [cytosol] + H2O [cytosol] -> ADP [cytosol] + Folate [extracellular space] + H+ [cytosol] + phosphate [cytosol]. Folate Transport by ABCa11, encoded by 1265684.3.734_26.peg or 1265684.3.735_27.peg or 1265684.3.736_27.peg.
- Formate [extracellular space] <-> Formate [cytosol]. formate transport via diffusion, no gene assigned.
- D-Fructose [extracellular space] + Phosphoenolpyruvate [cytosol] -> D-Fructose 1-phosphate [cytosol] + Pyruvate [cytosol]. D-fructose transport via PEP:Pyr PTS, encoded by GBS1219_RS04160 and GBS1219_RS04160 and unknown gene and GBS1219_RS04160 and GBS1219_RS09245. MetaNetX MNXR82881.
- fluvstatin-glucuronide [extracellular space] -> fluvstatin-glucuronide [cytosol]. transport of D-Glucuronate fluvstatin-glucuronide, encoded by 1265684.3.523_58.peg.
- des-isopropyl-dihydro-fluvastatin-tetranor-glucuronide [extracellular space] -> des-isopropyl-dihydro-fluvastatin-tetranor-glucuronide [cytosol]. transport of D-Glucuronate des-isopropyl-dihydro-fluvastatin-tetranor-glucuronide, encoded by 1265684.3.523_58.peg.
- des-isopropyl-dihydro-fluvastatin-tetranor [cytosol] -> des-isopropyl-dihydro-fluvastatin-tetranor [extracellular space]. beta-glucuronidase reaction product export des-isopropyl-dihydro-fluvastatin-tetranor, no gene assigned.
- fluvastatin [cytosol] -> fluvastatin [extracellular space]. beta-glucuronidase reaction product export fluvastatin, no gene assigned.
- galactitol [extracellular space] + Phosphoenolpyruvate [cytosol] -> Galactitol 1-phosphate [cytosol] + Pyruvate [cytosol]. Galactitol transport via PEP:Pyr PTS, encoded by unknown gene and (GBS1219_RS10690 or GBS1219_RS10715) and GBS1219_RS10700 and GBS1219_RS09245 and (GBS1219_RS10695 or GBS1219_RS05875 or GBS1219_RS10710). MetaNetX MNXR2532.
- ATP [cytosol] + D-Galactose [extracellular space] + H2O [cytosol] -> ADP [cytosol] + D-Galactose [cytosol] + H+ [cytosol] + phosphate [cytosol]. D-galactose transport via ABC system (EC 3.6.3.17), no gene assigned. MetaNetX MNXR50923.
- D-Glucosamine [extracellular space] + Phosphoenolpyruvate [cytosol] -> D-Glucosamine 6-phosphate [cytosol] + Pyruvate [cytosol]. D-glucosamine transport via PEP:Pyr PTS, encoded by unknown gene and GBS1219_RS09245. MetaNetX MNXR2545.
- ATP [cytosol] + gamma-butyrobetaine [extracellular space] + H2O [cytosol] -> ADP [cytosol] + gamma-butyrobetaine [cytosol] + H+ [cytosol] + phosphate [cytosol]. gbbtn[c] ABC transport, encoded by GBS1219_RS05845 and GBS1219_RS05845 and GBS1219_RS05850. MetaNetX MNXR93926.
- glycolaldehyde [extracellular space] <-> glycolaldehyde [cytosol]. Glycoaldehydye reversible transport, no gene assigned. MetaNetX MNXR2566.
- glucuronide-conjugate of 3-methoxy-acetaminophen [extracellular space] -> glucuronide-conjugate of 3-methoxy-acetaminophen [cytosol]. transport of D-Glucuronate glucuronide-conjugate of 3-methoxy-acetaminophen, encoded by 1265684.3.523_58.peg.
- D-glucuronate [extracellular space] + H+ [extracellular space] <-> D-glucuronate [cytosol] + H+ [cytosol]. glucuronate transport in via proton symport, no gene assigned. MetaNetX MNXR2684.
- ATP [cytosol] + D-glucose [extracellular space] + H2O [cytosol] -> ADP [cytosol] + D-glucose [cytosol] + H+ [cytosol] + phosphate [cytosol]. D-glucose transport via ABC system (EC 3.6.3.17), encoded by unknown genes and GBS1219_RS10675) or GBS1219_RS07610. MetaNetX MNXR93922.
- D-glucose [extracellular space] + Phosphoenolpyruvate [cytosol] -> D-Glucose 6-phosphate [cytosol] + Pyruvate [cytosol]. D-glucose transport via PEP:Pyr PTS, encoded by unknown genes and GBS1219_RS09245 and unknown gene) or (GBS1219_RS10030 and GBS1219_RS10030). MetaNetX MNXR93928.
- Galantamine Glucuronide [extracellular space] -> Galantamine Glucuronide [cytosol]. transport of D-Glucuronate Galantamine Glucuronide, encoded by 1265684.3.523_58.peg.
- Galantamine [cytosol] -> Galantamine [extracellular space]. beta-glucuronidase reaction product export Galantamine, no gene assigned.
- ATP [cytosol] + Glycyl-L-asparagine [extracellular space] + H2O [cytosol] -> ADP [cytosol] + Glycyl-L-asparagine [cytosol] + H+ [cytosol] + phosphate [cytosol]. Glycyl-L-asparagine transport via ABC system, encoded by GBS1219_RS06695 or (GBS1219_RS06520 or GBS1219_RS06705) or (GBS1219_RS06700 or GBS1219_RS06525) or GBS1219_RS06715. MetaNetX MNXR66738.
- ATP [cytosol] + Glycyl-L-aspartate [extracellular space] + H2O [cytosol] -> ADP [cytosol] + Glycyl-L-aspartate [cytosol] + H+ [cytosol] + phosphate [cytosol]. Glycyl-L-aspartate transport via ABC system, encoded by GBS1219_RS06695 or (GBS1219_RS06520 or GBS1219_RS06705) or (GBS1219_RS06700 or GBS1219_RS06525) or GBS1219_RS06715. MetaNetX MNXR66732.
- ATP [cytosol] + glycine betaine [extracellular space] + H2O [cytosol] -> ADP [cytosol] + glycine betaine [cytosol] + H+ [cytosol] + phosphate [cytosol]. Glycine betaine transport via ABC system, encoded by (GBS1219_RS05850 and GBS1219_RS05845 and GBS1219_RS05845) or GBS1219_RS02625 or GBS1219_RS05850. MetaNetX MNXR2744.
- glycine betaine [extracellular space] + H+ [extracellular space] <-> glycine betaine [cytosol] + H+ [cytosol]. Glycine betaine transport via proton symport, reversible, encoded by GBS1219_RS04015. MetaNetX MNXR2745.
- Glycerol 3-phosphate [extracellular space] + H+ [extracellular space] -> Glycerol 3-phosphate [cytosol] + H+ [cytosol]. glycerol-3-phosphate transport in via proton symport irreversible, encoded by GBS1219_RS09715.
- ATP [cytosol] + Gly-Cys [extracellular space] + H2O [cytosol] -> ADP [cytosol] + Gly-Cys [cytosol] + H+ [cytosol] + phosphate [cytosol]. Gly-Cys ABC transporter, encoded by GBS1219_RS06695 or (GBS1219_RS06705 or GBS1219_RS06520) or (GBS1219_RS06700 or GBS1219_RS06525) or GBS1219_RS06715. MetaNetX MNXR29608.
- Glycerol [cytosol] <-> Glycerol [extracellular space]. Glycerol Transport via Channel, encoded by GBS1219_RS04145 or GBS1219_RS05210. MetaNetX MNXR100343.
- ATP [cytosol] + Glycyl-L-glutamine [extracellular space] + H2O [cytosol] -> ADP [cytosol] + Glycyl-L-glutamine [cytosol] + H+ [cytosol] + phosphate [cytosol]. Glycyl-L-glutamine transport via ABC system, encoded by GBS1219_RS06695 or (GBS1219_RS06705 or GBS1219_RS06520) or (GBS1219_RS06700 or GBS1219_RS06525) or GBS1219_RS06715. MetaNetX MNXR66739.
- ATP [cytosol] + Glycyl-L-glutamate [extracellular space] + H2O [cytosol] -> ADP [cytosol] + Glycyl-L-glutamate [cytosol] + H+ [cytosol] + phosphate [cytosol]. Glycyl-L-glutamate transport via ABC system, encoded by GBS1219_RS06695 or (GBS1219_RS06520 or GBS1219_RS06705) or (GBS1219_RS06525 or GBS1219_RS06700) or GBS1219_RS06715. MetaNetX MNXR66729.
- Glycylleucine [extracellular space] + H+ [extracellular space] -> Glycylleucine [cytosol] + H+ [cytosol]. Transport of Glycylleucine by the Apical Pept1 Amino Acid Transporters, encoded by GBS1219_RS06695 or (GBS1219_RS06520 or GBS1219_RS06705) or (GBS1219_RS06700 or GBS1219_RS06525) or GBS1219_RS06715. MetaNetX MNXR100350.
- ATP [cytosol] + Glycyl-L-methionine [extracellular space] + H2O [cytosol] -> ADP [cytosol] + Glycyl-L-methionine [cytosol] + H+ [cytosol] + phosphate [cytosol]. Glycyl-L-methionine transport via ABC system, encoded by GBS1219_RS06695 or (GBS1219_RS06520 or GBS1219_RS06705) or (GBS1219_RS06525 or GBS1219_RS06700) or GBS1219_RS06715. MetaNetX MNXR66730.
- ATP [cytosol] + Glycylphenylalanine [extracellular space] + H2O [cytosol] -> ADP [cytosol] + Glycylphenylalanine [cytosol] + H+ [cytosol] + phosphate [cytosol]. Glycyl-L-phenylalanine transport via ABC system, encoded by GBS1219_RS06695 or (GBS1219_RS06520 or GBS1219_RS06705) or (GBS1219_RS06700 or GBS1219_RS06525) or GBS1219_RS06715. MetaNetX MNXR29610.
- ATP [cytosol] + Glycylproline [extracellular space] + H2O [cytosol] -> ADP [cytosol] + Glycylproline [cytosol] + H+ [cytosol] + phosphate [cytosol]. Glycyl-L-proline transport via ABC system, encoded by GBS1219_RS06695 or (GBS1219_RS06520 or GBS1219_RS06705) or (GBS1219_RS06700 or GBS1219_RS06525) or GBS1219_RS06715. MetaNetX MNXR27780.
- ATP [cytosol] + Glycyl-L-tyrosine [extracellular space] + H2O [cytosol] -> ADP [cytosol] + Glycyl-L-tyrosine [cytosol] + H+ [cytosol] + phosphate [cytosol]. Glycyl-L-tyrosine transport via ABC system, encoded by GBS1219_RS06695 or (GBS1219_RS06705 or GBS1219_RS06520) or (GBS1219_RS06525 or GBS1219_RS06700) or GBS1219_RS06715. MetaNetX MNXR29611.
- Gemfibrozil 1-O-Beta-Glucuronide [extracellular space] -> Gemfibrozil 1-O-Beta-Glucuronide [cytosol]. transport of D-Glucuronate Gemfibrozil 1-O-Beta-Glucuronide, encoded by 1265684.3.523_58.peg.
- M3 Glucuronide [extracellular space] -> M3 Glucuronide [cytosol]. transport of D-Glucuronate M3 Glucuronide, encoded by 1265684.3.523_58.peg.
- Gemfibrozil M3 (Benzoic Acid Metabolite) [cytosol] -> Gemfibrozil M3 (Benzoic Acid Metabolite) [extracellular space]. beta-glucuronidase reaction product export Gemfibrozil M3 (Benzoic Acid Metabolite), no gene assigned.
- M2 Glucuronide [extracellular space] -> M2 Glucuronide [cytosol]. transport of D-Glucuronate M2 Glucuronide, encoded by 1265684.3.523_58.peg.
- Gemfibrozil M2 (Benzyl Alcohol Metabolite) [cytosol] -> Gemfibrozil M2 (Benzyl Alcohol Metabolite) [extracellular space]. beta-glucuronidase reaction product export Gemfibrozil M2 (Benzyl Alcohol Metabolite), no gene assigned.
- M1 Glucuronide [extracellular space] -> M1 Glucuronide [cytosol]. transport of D-Glucuronate M1 Glucuronide, encoded by 1265684.3.523_58.peg.
- Gemfibrozil M1 (4-Ring Hydroxylated Metabolite) [cytosol] -> Gemfibrozil M1 (4-Ring Hydroxylated Metabolite) [extracellular space]. beta-glucuronidase reaction product export Gemfibrozil M1 (4-Ring Hydroxylated Metabolite), no gene assigned.
- Gemfibrozil [cytosol] -> Gemfibrozil [extracellular space]. beta-glucuronidase reaction product export Gemfibrozil, no gene assigned.
- glucuronide-thiomethyl-acetaminophen conjugate [extracellular space] -> glucuronide-thiomethyl-acetaminophen conjugate [cytosol]. transport of D-Glucuronate glucuronide-thiomethyl-acetaminophen conjugate, encoded by 1265684.3.523_58.peg.
- H2O [extracellular space] <-> H2O [cytosol]. H2O Transport via Diffusion, no gene assigned. MetaNetX MNXR98641.
- ATP [cytosol] + H2O [cytosol] + Protoheme [extracellular space] -> ADP [cytosol] + H+ [cytosol] + Protoheme [cytosol] + phosphate [cytosol]. Heme transport via ABC system (EC 3.6.3.41), no gene assigned. MetaNetX MNXR76153.
- L-histidine [cytosol] <-> L-histidine [extracellular space]. Transport of L-Histidine by Y+ Transporter, encoded by 1265684.3.1131_16.peg.
- 4-Amino-5-hydroxymethyl-2-methylpyrimidine [extracellular space] + ATP [cytosol] + H2O [cytosol] -> 4-Amino-5-hydroxymethyl-2-methylpyrimidine [cytosol] + ADP [cytosol] + H+ [cytosol] + phosphate [cytosol]. Hydroxymethylpyrimidine transport via ABC, encoded by 1265684.3.348_28.peg or 1265684.3.349_29.peg or 1265684.3.350_26.peg.
- Hesperetin 3,7-Diglucuronide [extracellular space] -> Hesperetin 3,7-Diglucuronide [cytosol]. transport of D-Glucuronate Hesperetin 3 7-Diglucuronide, encoded by 1265684.3.523_58.peg.
- Hesperetin 3-O-Glucuronide 7-Sulfate [extracellular space] -> Hesperetin 3-O-Glucuronide 7-Sulfate [cytosol]. transport of D-Glucuronate Hesperetin 3-O-Glucuronide 7-Sulfate, encoded by 1265684.3.523_58.peg.
- Hesperetin 3-O-Sulfate [cytosol] -> Hesperetin 3-O-Sulfate [extracellular space]. beta-glucuronidase reaction product export Hesperetin 3-O-Sulfate, no gene assigned.
- Hesperetin 7-O-Glucuronide 3-Sulfate [extracellular space] -> Hesperetin 7-O-Glucuronide 3-Sulfate [cytosol]. transport of D-Glucuronate Hesperetin 7-O-Glucuronide 3-Sulfate, encoded by 1265684.3.523_58.peg.
- Hesperetin 7-O-Sulfate [cytosol] -> Hesperetin 7-O-Sulfate [extracellular space]. beta-glucuronidase reaction product export Hesperetin 7-O-Sulfate, no gene assigned.
- Hesperetin [cytosol] -> Hesperetin [extracellular space]. beta-glucuronidase reaction product export Hesperetin, no gene assigned.
- ibuprofen acyl glucuronide [extracellular space] -> ibuprofen acyl glucuronide [cytosol]. transport of D-Glucuronate ibuprofen acyl glucuronide, encoded by 1265684.3.523_58.peg.
- ibuprofen-S [cytosol] -> ibuprofen-S [extracellular space]. beta-glucuronidase reaction product export ibuprofen-S, no gene assigned.
- ATP [cytosol] + H2O [cytosol] + L-isoleucine [extracellular space] -> ADP [cytosol] + H+ [cytosol] + L-isoleucine [cytosol] + phosphate [cytosol]. L-isoleucine transport via ABC system, encoded by 1265684.3.1212_22.peg or 1265684.3.1213_23.peg or 1265684.3.1214_26.peg or 1265684.3.1215_25.peg or 1265684.3.1216_24.peg. MetaNetX MNXR3094.
- H+ [extracellular space] + L-isoleucine [extracellular space] <-> H+ [cytosol] + L-isoleucine [cytosol]. L-isoleucine reversible transport via proton symport, encoded by GBS1219_RS05140. MetaNetX MNXR3095.
- L-isoleucine [extracellular space] + Sodium [extracellular space] -> L-isoleucine [cytosol] + Sodium [cytosol]. Transport of L-Isoleucine  via Sodium Symport, encoded by 1265684.3.1194_27.peg or 1265684.3.1195_27.peg or 1265684.3.1498_27.peg. MetaNetX MNXR100823.
- Indomethacin Glucuronide [extracellular space] -> Indomethacin Glucuronide [cytosol]. transport of D-Glucuronate Indomethacin Glucuronide, encoded by 1265684.3.523_58.peg.
- Indomethacin [cytosol] -> Indomethacin [extracellular space]. beta-glucuronidase reaction product export Indomethacin, no gene assigned.
- Indanyl Glucuronide M1 [extracellular space] -> Indanyl Glucuronide M1 [cytosol]. transport of D-Glucuronate Indanyl Glucuronide M1, encoded by 1265684.3.523_58.peg.
- Indinavir [cytosol] -> Indinavir [extracellular space]. beta-glucuronidase reaction product export Indinavir, no gene assigned.
- Isosorbide 5-Mononitrate 2-Beta-D-Glucuronide [extracellular space] -> Isosorbide 5-Mononitrate 2-Beta-D-Glucuronide [cytosol]. transport of D-Glucuronate Isosorbide 5-Mononitrate 2-Beta-D-Glucuronide, encoded by 1265684.3.523_58.peg.
- Isosorbide 5-Mononitrate [cytosol] -> Isosorbide 5-Mononitrate [extracellular space]. beta-glucuronidase reaction product export Isosorbide 5-Mononitrate, no gene assigned.
- Ketoprofen Glucuronide [extracellular space] -> Ketoprofen Glucuronide [cytosol]. transport of D-Glucuronate Ketoprofen Glucuronide, encoded by 1265684.3.523_58.peg.
- Ketoprofen (2-(3-Benzoylphenyl)Propionic Acid) [cytosol] -> Ketoprofen (2-(3-Benzoylphenyl)Propionic Acid) [extracellular space]. beta-glucuronidase reaction product export Ketoprofen (2-(3-Benzoylphenyl)Propionic Acid), no gene assigned.
- ATP [cytosol] + H2O [cytosol] + L-leucine [extracellular space] -> ADP [cytosol] + H+ [cytosol] + L-leucine [cytosol] + phosphate [cytosol]. L-leucine transport via ABC system, encoded by 1265684.3.1212_22.peg or 1265684.3.1213_23.peg or 1265684.3.1214_26.peg or 1265684.3.1215_25.peg or 1265684.3.1216_24.peg. MetaNetX MNXR3222.
- H+ [extracellular space] + L-leucine [extracellular space] <-> H+ [cytosol] + L-leucine [cytosol]. L-leucine reversible transport via proton symport, encoded by GBS1219_RS05140. MetaNetX MNXR3223.
- L-leucine [extracellular space] + Sodium [extracellular space] -> L-leucine [cytosol] + Sodium [cytosol]. Transport of L-Leucine via Sodium Symport, encoded by 1265684.3.1194_27.peg or 1265684.3.1195_27.peg or 1265684.3.1498_27.peg. MetaNetX MNXR101056.
- Losartan-E3174/ losartan-M6 [cytosol] -> Losartan-E3174/ losartan-M6 [extracellular space]. beta-glucuronidase reaction product export Losartan-E3174/ losartan-M6, no gene assigned.
- Losartan-N1-glucuronide [extracellular space] -> Losartan-N1-glucuronide [cytosol]. transport of D-Glucuronate Losartan-N1-glucuronide, encoded by 1265684.3.523_58.peg.
- Losartan-M4 (glucuronide derivative) [extracellular space] -> Losartan-M4 (glucuronide derivative) [cytosol]. transport of D-Glucuronate Losartan-M4 (glucuronide derivative), encoded by 1265684.3.523_58.peg.
- Losartan-N2-glucuronide / Losartan-M7 [extracellular space] -> Losartan-N2-glucuronide / Losartan-M7 [cytosol]. transport of D-Glucuronate Losartan-N2-glucuronide / Losartan-M7, encoded by 1265684.3.523_58.peg.
- Losartan [cytosol] -> Losartan [extracellular space]. beta-glucuronidase reaction product export Losartan, no gene assigned.
- H+ [extracellular space] + L-lysine [extracellular space] <-> H+ [cytosol] + L-lysine [cytosol]. L-lysine reversible transport via proton symport, encoded by 1265684.3.1104_25.peg. MetaNetX MNXR3355.
- H+ [extracellular space] + L-lactate [extracellular space] <-> H+ [cytosol] + L-lactate [cytosol]. L-Lactate Reversible Transport via Proton Symport, no gene assigned. MetaNetX MNXR101277.
- ATP [cytosol] + H2O [cytosol] + Maltohexaose [extracellular space] -> ADP [cytosol] + H+ [cytosol] + Maltohexaose [cytosol] + phosphate [cytosol]. maltohexaose transport via ABC system, encoded by GBS1219_RS09690 or GBS1219_RS09685 or GBS1219_RS09695. MetaNetX MNXR55687.
- ATP [cytosol] + H2O [cytosol] + maltotriose [extracellular space] -> ADP [cytosol] + H+ [cytosol] + maltotriose [cytosol] + phosphate [cytosol]. Maltotriose transport via ABC system (EC 3.6.3), encoded by unknown gene and GBS1219_RS09690 and GBS1219_RS09695 and GBS1219_RS09685. MetaNetX MNXR55689.
- ATP [cytosol] + H2O [cytosol] + Maltose [extracellular space] -> ADP [cytosol] + H+ [cytosol] + Maltose [cytosol] + phosphate [cytosol]. maltose transport via ABC system (EC 3.6.3.19), encoded by (GBS1219_RS10675 and unknown genes or GBS1219_RS07610 or (GBS1219_RS09695 and GBS1219_RS09685 and GBS1219_RS09690). MetaNetX MNXR3403.
- Maltose [extracellular space] + Phosphoenolpyruvate [cytosol] -> Maltose 6-phosphate [cytosol] + Pyruvate [cytosol]. maltose transport via PEP:Pyr PTS, encoded by GBS1219_RS10030 and GBS1219_RS10030 and GBS1219_RS09245 and unknown gene. MetaNetX MNXR3404.
- ATP [cytosol] + H2O [cytosol] + mannotriose (beta-1,4) [extracellular space] -> ADP [cytosol] + H+ [cytosol] + mannotriose (beta-1,4) [cytosol] + phosphate [cytosol]. mannotriose transport via ABC transporter, no gene assigned.
- D-Mannose [extracellular space] + Phosphoenolpyruvate [cytosol] -> D-Mannose 6-phosphate [cytosol] + Pyruvate [cytosol]. D-mannose transport via PEP:Pyr PTS, encoded by (GBS1219_RS09875 or GBS1219_RS10075) or (GBS1219_RS09865 and unknown gene and GBS1219_RS09865 and GBS1219_RS09870 and GBS1219_RS09245). MetaNetX MNXR3429.
- Midazolam-Glucuronide [extracellular space] -> Midazolam-Glucuronide [cytosol]. transport of D-Glucuronate Midazolam-glucuronide, encoded by 1265684.3.523_58.peg.
- Midazolam Glucuronide [extracellular space] -> Midazolam Glucuronide [cytosol]. transport of D-Glucuronate Midazolam Glucuronide, encoded by 1265684.3.523_58.peg.
- Midazolam [cytosol] -> Midazolam [extracellular space]. beta-glucuronidase reaction product export Midazolam, no gene assigned.
- ATP [cytosol] + H2O [cytosol] + L-methionyl-L-alanine [extracellular space] -> ADP [cytosol] + H+ [cytosol] + L-methionyl-L-alanine [cytosol] + phosphate [cytosol]. L-methionyl-L-alanine transport via ABC system, encoded by GBS1219_RS06695 or (GBS1219_RS06520 or GBS1219_RS06705) or (GBS1219_RS06525 or GBS1219_RS06700) or GBS1219_RS06715. MetaNetX MNXR79907.
- ATP [cytosol] + H2O [cytosol] + D-Methionine [extracellular space] -> ADP [cytosol] + H+ [cytosol] + D-Methionine [cytosol] + phosphate [cytosol]. D-methionine transport via ABC system, encoded by unknown gene and (GBS1219_RS03570 or GBS1219_RS04530 or GBS1219_RS05165) and (GBS1219_RS05150 or GBS1219_RS03565). MetaNetX MNXR3489.
- ATP [cytosol] + H2O [cytosol] + L-Methionine Sulfoxide [extracellular space] -> ADP [cytosol] + H+ [cytosol] + L-Methionine Sulfoxide [cytosol] + phosphate [cytosol]. L-methionine S-oxide transport via ABC system, encoded by (GBS1219_RS03565 or GBS1219_RS05150) and unknown gene and (GBS1219_RS05165 or GBS1219_RS04530 or GBS1219_RS03570). MetaNetX MNXR3496.
- ATP [cytosol] + H2O [cytosol] + L-methionine-R-sulfoxide [extracellular space] -> ADP [cytosol] + H+ [cytosol] + L-methionine-R-sulfoxide [cytosol] + phosphate [cytosol]. L-methionine R-oxide transport via ABC system, encoded by (GBS1219_RS05150 or GBS1219_RS03565) and (GBS1219_RS05165 or GBS1219_RS03570 or GBS1219_RS04530) and unknown gene. MetaNetX MNXR27805.
- ATP [cytosol] + H2O [cytosol] + L-methionine [extracellular space] -> ADP [cytosol] + H+ [cytosol] + L-methionine [cytosol] + phosphate [cytosol]. L-methionine transport via ABC system, encoded by 1265684.3.1495_23.peg or 1265684.3.1500_26.peg or 1265684.3.1501_27.peg or 1265684.3.1502_27.peg or 1265684.3.1503_28.peg or 1265684.3.1637_25.peg or 1265684.3.1829_23.peg or 1265684.3.1853_25.peg or 1265684.3.1854_24.peg or 1265684.3.1855_23.peg or 1265684.3.543_23.peg or 1265684.3.797_23.peg. MetaNetX MNXR3503.
- Misonidazole Glucuronide [extracellular space] -> Misonidazole Glucuronide [cytosol]. transport of D-Glucuronate Misonidazole Glucuronide, encoded by 1265684.3.523_58.peg.
- Misonidazole [cytosol] -> Misonidazole [extracellular space]. beta-glucuronidase reaction product export Misonidazole, no gene assigned.
- D-Mannitol [extracellular space] + Phosphoenolpyruvate [cytosol] -> D-Mannitol 1-phosphate [cytosol] + Pyruvate [cytosol]. mannitol transport via PEP:Pyr PTS, encoded by unknown gene and GBS1219_RS09245 and unknown genes. MetaNetX MNXR38088.
- ATP [cytosol] + H2O [cytosol] + Mn2+ [extracellular space] -> ADP [cytosol] + H+ [cytosol] + Mn2+ [cytosol] + phosphate [cytosol]. manganese transport via ABC system (EC 3.6.3.35), encoded by GBS1219_RS06460 and GBS1219_RS06465 and GBS1219_RS06455 and unknown gene. MetaNetX MNXR19986.
- H+ [extracellular space] + Mn2+ [extracellular space] -> H+ [cytosol] + Mn2+ [cytosol]. manganese transport in via proton symport, encoded by GBS1219_RS04750. MetaNetX MNXR69476.
- Morphine 3-Glucuronide [extracellular space] -> Morphine 3-Glucuronide [cytosol]. transport of D-Glucuronate Morphine 3-Glucuronide, encoded by 1265684.3.523_58.peg.
- Morphine 6-Glucuronide [extracellular space] -> Morphine 6-Glucuronide [cytosol]. transport of D-Glucuronate Morphine 6-Glucuronide, encoded by 1265684.3.523_58.peg.
- Morphine [cytosol] -> Morphine [extracellular space]. beta-glucuronidase reaction product export Morphine, no gene assigned.
- Metronidazole Beta-D-Glucuronide [extracellular space] -> Metronidazole Beta-D-Glucuronide [cytosol]. transport of D-Glucuronate Metronidazole Beta-D-Glucuronide, encoded by 1265684.3.523_58.peg.
- Metronidazole [cytosol] -> Metronidazole [extracellular space]. beta-glucuronidase reaction product export Metronidazole, no gene assigned.
- ATP [cytosol] + H2O [cytosol] + Nicotinate [extracellular space] -> ADP [cytosol] + H+ [cytosol] + Nicotinate [cytosol] + phosphate [cytosol]. Nicotinic acid transport in via ABC transporter, encoded by 1265684.3.1531.peg.

Subsystem: Transport, extracellular